One subsystem of GCA_000011065.1 (dienerlab/2026_strain_course), a genome-scale metabolic model of an organism or community that the file does not name: 20 reactions and 11 genes.

1. ATP phosphohydrolase (protein-secreting), EC 7.1.2.2
   H2O + ATP -> H+ + ADP + Phosphate  (cytosol)
   Genes: AE015928_1_1334 or AE015928_1_737 or AE015928_1_119 or AE015928_1_1326 or AE015928_1_823

2. ATP:2'-deoxy-5-hydroxymethylcytidine-5'-diphosphate phosphotransferase, EC 2.7.4.6
   ATP + 2'-Deoxy-5-hydroxymethylcytidine-5'-diphosphate <-> ADP + 2'-Deoxy-5-hydroxymethylcytidine-5'-triphosphate  (cytosol)
   Genes: AE015928_1_4028

3. ATP:UDP phosphotransferase, EC 2.7.4.6
   ATP + UDP <-> ADP + UTP  (cytosol)
   Genes: AE015928_1_4028

4. ATP:GDP phosphotransferase, EC 2.7.4.6
   ATP + GDP <-> ADP + GTP  (cytosol)
   Genes: AE015928_1_4028

5. ATP:nucleoside-diphosphate phosphotransferase, EC 2.7.4.6
   ATP + NDP <-> ADP + NTP  (cytosol)
   Genes: AE015928_1_4028

6. ATP:CDP phosphotransferase, EC 2.7.4.6
   ATP + CDP <-> ADP + CTP  (cytosol)
   Genes: AE015928_1_4028

7. ATP:IDP phosphotransferase, EC 2.7.4.6
   ATP + IDP <-> ADP + ITP  (cytosol)
   Genes: AE015928_1_4028

8. ATP:dADP phosphotransferase, EC 2.7.4.6
   ATP + dADP <-> ADP + dATP  (cytosol)
   Genes: AE015928_1_4028

9. dCDP nucleotidohydrolase, EC 3.6.1.9, 3.6.1.12, 3.6.1.65
   H2O + dCDP -> 2 H+ + Phosphate + dCMP  (cytosol)
   Genes: AE015928_1_1718

10. dCMP aminohydrolase, EC 3.5.4.12
   H+ + H2O + dCMP -> NH3 + dUMP  (cytosol)
   Genes: AE015928_1_4372

11. 5,10-Methylenetetrahydrofolate:dUMP C-methyltransferase, EC 2.1.1.45
   5-10-Methylenetetrahydrofolate + dUMP -> Dihydrofolate + dTMP  (cytosol)
   Genes: AE015928_1_2103

12. TMDSf, EC 2.1.1.45
   5-10-Methylenetetrahydrofolate + dUMP + FMNH2 <-> H+ + FMN + Tetrahydrofolate + dTMP  (cytosol)
   Genes: AE015928_1_2103

13. ATP:(d)GMP phosphotransferase, EC 2.7.4.8
   H+ + ATP + dGMP <-> ADP + dGDP  (cytosol)
   Genes: AE015928_1_2062

14. ATP:dGDP phosphotransferase, EC 2.7.4.6
   ATP + dGDP <-> ADP + dGTP  (cytosol)
   Genes: AE015928_1_4028

15. ATP:dTDP phosphotransferase, EC 2.7.4.6
   ATP + dTDP <-> ADP + TTP  (cytosol)
   Genes: AE015928_1_4028

16. ATP:dCDP phosphotransferase, EC 2.7.4.6
   ATP + dCDP <-> ADP + dCTP  (cytosol)
   Genes: AE015928_1_4028

17. ATP:dUDP phosphotransferase, EC 2.7.4.6
   ATP + dUDP <-> ADP + dUTP  (cytosol)
   Genes: AE015928_1_4028

18. ATP:dIDP phosphotransferase, EC 2.7.4.6
   ATP + dIDP <-> ADP + dITP  (cytosol)
   Genes: AE015928_1_4028

19. ATP:deoxynucleoside-phosphate phosphotransferase, EC 2.7.4.25, 2.7.4.14, 2.7.4.13
   ATP + Deoxynucleoside phosphate <-> ADP + Deoxynucleoside diphosphate  (cytosol)
   Genes: AE015928_1_2116

20. dCMP deaminase (CMP), EC 3.5.4.12
   H+ + H2O + CMP -> NH3 + UMP  (cytosol)
   Genes: AE015928_1_4372

Genes: AE015928_1_1334, AE015928_1_737, AE015928_1_119, AE015928_1_1326, AE015928_1_823, AE015928_1_4028, AE015928_1_4372, AE015928_1_1718, AE015928_1_2062, AE015928_1_2103, AE015928_1_2116

Subsystem: pyrimidine deoxyribonucleotides biosynthesis from CTP